Model Exported from COBRA Toolbox (pkocabas80/iPichia2): Other
Organism: Komagataella phaffii GS115
9 reactions and 8 genes.

reaction | equation | compartment | EC | gene rule | PMID
Carbonate dehydratase | h+ + bicarbonate ⇌ H2O + CO2 | mitochondrion | - | - | -
HCO3 equilibration reaction | H2O + CO2 ⇌ h+ + bicarbonate | cytosol | 4.2.1.1 | PAS_chr4_0578 | -
HCO3 equilibrium reaction, nuclear | H2O + CO2 ⇌ h+ + bicarbonate | nucleus | 4.2.1.1 | - | -
3-Sulfino-L-alanine carboxy-lyase | h+ + 3-sulfino-l-alanine → CO2 + hypotaurine | cytosol | 4.1.1.29 | - | -
Leukotriene A-4 hydrolase | H2O + leukotriene a4 → leukotriene b4 | cytosol | 3.3.2.6 | PAS_chr2-1_0487 | -
flavanone,2-oxoglutarate:oxygen oxidoreductase (3-hydroxylating) | 2-oxoglutarate + oxygen + naringenin → CO2 + succinate + dihydrokaempferol | cytosol | - | - | -
cis-3,4-leucopelargonidin:NADP+ 4-oxidoreductase | h+ + NADPH + dihydrokaempferol → NADP+ + cis-3,4-leucopelargonidin | cytosol | - | PAS_chr3_0014 or PAS_chr3_0446 or PAS_chr3_0447 or PAS_chr3_0448 or PAS_chr3_0449 or PAS_chr4_0336 | -
Taurine dioxygenase | 2-oxoglutarate + oxygen + taurine → h+ + CO2 + succinate + sulfite + aminoacetaldehyde | cytosol | 1.14.11.17 | - | -
Hydrogen-sulfide:ferredoxin oxidoreductase | 8 h+ + 6 reduced ferredoxin + sulfite → 3 H2O + 6 oxidized ferredoxin + hydrogen sulfide | cytosol | - | - | -